Organism: Cetobacterium somerae ATCC BAA-474
Category: Metabolite Pathway / Metabolic
Propagated by homology from SMP0653539

Summary
The metabolism of 1-Acyl-sn-glycero-3-phosphoethanolamine compounds represents a tightly coordinated sequence of biosynthetic and degradative processes that connect lipid metabolism with central carbon pathways such as glycolysis. The pathway typically begins with the formation of glycerol 3-phosphate, generated through the NADPH-dependent reduction of dihydroxyacetone phosphate (DHAP) by glycerol-3-phosphate dehydrogenase, linking the lipid pathway to glycolytic intermediates. This glycerol 3-phosphate then serves as a foundational scaffold for phospholipid biosynthesis. In the first acylation step, glycerol-3-phosphate acyltransferase transfers an acyl group from a corresponding acyl-CoA (such as lauroyl-, myristoyl-, or palmitoyl-CoA) to the sn-1 position, producing a lysophosphatidic acid (LysoPA) species. A second acyl chain, typically unsaturated, is added at the sn-2 position by 1-acylglycerol-3-phosphate O-acyltransferase, forming a fully acylated phosphatidic acid (PA). This PA is then activated by CDP-diglyceride synthetase using cytidine triphosphate (CTP) to yield CDP-diacylglycerol (CDP-DG), a key intermediate in the biosynthesis of phospholipids. Through the action of phosphatidylserine synthase, L-serine is incorporated to form phosphatidylserine (PS), which is subsequently decarboxylated by phosphatidylserine decarboxylase to produce phosphatidylethanolamine (PE). This PE can then undergo N-acylation of its ethanolamine headgroup, catalyzed by phospholipase A1, which transfers an additional acyl group (often saturated) from an acyl-CoA to form 1-Acyl-sn-glycero-3-phosphoethanolamine (N-acyl-PE). At this point, the N-acyl-PE molecule may function as a membrane-associated signaling or structural lipid. However, it can also be routed back into central metabolism. Glycerophosphoryl diester phosphodiesterase hydrolyzes the compound to yield 1-acyl-sn-glycerol 3-phosphate, ethanolamine, and a proton. The liberated ethanolamine is further catabolized by ethanolamine ammonia-lyase, which converts it into acetaldehyde and ammonia. Acetaldehyde is then oxidized by acetaldehyde dehydrogenase in the presence of NAD⁺ and Coenzyme A to form acetyl-CoA, a core metabolic intermediate that feeds directly into the TCA cycle or glycolysis via the acetyl-CoA.

Pathway: 2-Acyl-sn-glycero-3-phosphoglycerol (N-C16:1) metabolism (SMP0693327)